One subsystem of model (Naufal-Alif28/KPN_GENRE), a genome-scale metabolic model of Klebsiella pneumoniae subsp. pneumoniae MGH 78578: 4 reactions and 14 genes.
The model file names no subsystems; reactions are grouped by the subsystem or pathway that their identifiers have in BiGG, VMH, KEGG or MetaCyc, so a group may be only a fragment of its pathway.

1. Acetate kinase, EC 2.7.2.15, 2.7.2.1
   Acetate + ATP C10H12N5O13P3 → Acetyl phosphate + ADP C10H12N5O10P2  (cytosol)
   Genes: purT or ackA or tdcD

2. Phosphotransacetylase, EC 2.3.1.8
   Acetyl phosphate + CoA → Acetyl-CoA + Phosphate  (cytosol)
   Genes: eutI or pta

3. Acetaldehyde dehydrogenase (acetylating), EC 1.2.1.10
   Acetaldehyde + CoA + NAD+ → Acetyl-CoA + H+ + NADH  (cytosol)
   Genes: adhE or mhpF

4. Formate-hydrogen lyase
   Formate + H+ → CO2 + Hydrogen  (cytosol)
   Genes: hycE and fdhF and hycF and hycB and hycC and hycG and hycD

Genes: purT, ackA, tdcD, adhE, mhpF, hycE, fdhF, hycF, hycB, hycC, hycG, hycD, eutI, pta

Subsystem: Pyruvate metabolism